PHAs Metabolism in Vibrio natriegens
Subsystem of Vibrio-natriegens-CCUG16371-LB-M9 (27410/27410-2020-group-project-group-7_vibrio-natriegens), a genome-scale metabolic model of Vibrio natriegens. It holds 14 reactions and 2 genes.
The model file names no subsystems; reactions are grouped by the subsystem or pathway that their identifiers have in BiGG, VMH, KEGG or MetaCyc, so a group may be only a fragment of its pathway.

1. DPHAPC100
   CoA + C10:0-Medium-chain length Polyhydroxyalkanoate. => (R)-Hydroxydecanoyl-CoA + Medium-chain length Polyhydroxyalkanoate growing.  (cytosol)
   Genes: WP_065300549.1

2. PHAPC100
   (R)-Hydroxydecanoyl-CoA + Medium-chain length Polyhydroxyalkanoate growing. => CoA + C10:0-Medium-chain length Polyhydroxyalkanoate.  (cytosol)
   Genes: WP_014233788.1

3. PHAPC120
   (R)-3-Hydroxydodecanoyl-CoA + Medium-chain length Polyhydroxyalkanoate growing. => CoA + C12:0-Medium-chain length Polyhydroxyalkanoate.  (cytosol)
   Genes: WP_014233788.1

4. DPHAPC120
   CoA + C12:0-Medium-chain length Polyhydroxyalkanoate. => (R)-3-Hydroxydodecanoyl-CoA + Medium-chain length Polyhydroxyalkanoate growing.  (cytosol)
   Genes: WP_065300549.1

5. PHAPC121
   (R)-Hydroxydodecanoyl-5-en-CoA + Medium-chain length Polyhydroxyalkanoate growing. => CoA + C12:1-Medium-chain length Polyhydroxyalkanoate.  (cytosol)
   Genes: WP_014233788.1

6. DPHAPC121
   CoA + C12:1-Medium-chain length Polyhydroxyalkanoate. => (R)-Hydroxydodecanoyl-5-en-CoA + Medium-chain length Polyhydroxyalkanoate growing.  (cytosol)
   Genes: WP_065300549.1

7. PHAPC140
   (R)-3-hydroxytetradecanoyl-coa + Medium-chain length Polyhydroxyalkanoate growing. => CoA + C14:0-Medium-chain length Polyhydroxyalkanoate.  (cytosol)
   Genes: WP_014233788.1

8. DPHAPC140
   CoA + C14:0-Medium-chain length Polyhydroxyalkanoate. => (R)-3-hydroxytetradecanoyl-coa + Medium-chain length Polyhydroxyalkanoate growing.  (cytosol)
   Genes: WP_065300549.1

9. PHAPC141
   (R)-3-hydroxy-cis-myristol-7-eoyl-CoA + Medium-chain length Polyhydroxyalkanoate growing. => CoA + C14:1-Medium-chain length Polyhydroxyalkanoate.  (cytosol)
   Genes: WP_014233788.1

10. DPHAPC141
   CoA + C14:1-Medium-chain length Polyhydroxyalkanoate. => (R)-3-hydroxy-cis-myristol-7-eoyl-CoA + Medium-chain length Polyhydroxyalkanoate growing.  (cytosol)
   Genes: WP_065300549.1

11. PHAPC60
   (R)-Hydroxyhexanoyl-CoA + Medium-chain length Polyhydroxyalkanoate growing. => CoA + C6:0-Medium-chain length Polyhydroxyalkanoate  (cytosol)
   Genes: WP_014233788.1

12. DPHAPC60
   CoA + C6:0-Medium-chain length Polyhydroxyalkanoate => (R)-Hydroxyhexanoyl-CoA + Medium-chain length Polyhydroxyalkanoate growing.  (cytosol)
   Genes: WP_065300549.1

13. PHAPC80
   (R)-Hydroxyoctanoyl-CoA + Medium-chain length Polyhydroxyalkanoate growing. => CoA + C8:0-Medium-chain length Polyhydroxyalkanoate.  (cytosol)
   Genes: WP_014233788.1

14. DPHAPC80
   CoA + C8:0-Medium-chain length Polyhydroxyalkanoate. => (R)-Hydroxyoctanoyl-CoA + Medium-chain length Polyhydroxyalkanoate growing.  (cytosol)
   Genes: WP_065300549.1